Lactobacillus plantarum strain FlyG8.1.1 (Tjmoutinho/Lactobacillus): Aminobenzoate degradation
Organism: Lactiplantibacillus plantarum
3 reactions and 2 genes.
The model file names no subsystems; reactions are grouped by the subsystem or pathway that their identifiers have in BiGG, VMH, KEGG or MetaCyc, so a group may be only a fragment of its pathway.

reaction | equation | compartment | EC | gene rule | PMID
Acylamide aminohydrolase | H2O + Benzamide → NH3 + Benzoate | cytosol | 3.5.1.4 | 1590_._604_._peg_._1698 | -
rxn03721 | H2O + DNTP ⇌ H+ + PNP + DETP | cytosol | 3.1.8.1 | 1590_._604_._peg_._1053 | -
rxn03837 | H2O + Paraoxon ⇌ H+ + PNP + Diethylphosphoric acid | cytosol | 3.1.8.1 | 1590_._604_._peg_._1053 | -